Path2Models BMID000000142138: Fatty acid biosynthesis
Organism: Francisella tularensis subsp. holarctica F92
44 reactions and 14 genes.
The model assigns no subsystems; reactions are grouped by the KEGG pathway of their KEGG reaction, so a group may be only a fragment of its pathway. Arrows are two-way because the pipeline did not curate directions.

reaction | equation | compartment | EC | gene rule | PMID
MNXR1839_i: R07765 | H(+) + NADH(2-) + (2E)-Octadecenoyl-[acp] ⇌ Octadecanoyl-[acyl-carrier protein] + NAD(+) | intracellular | 1.3.1.93 | F92_08030 | -
MNXR59480_i: Acyl-[acyl-carrier-protein],hydrogen-donor:oxygen oxidoreductase | Oleoyl-[acyl-carrier protein] + 2 H2O + an oxidized electron acceptor ⇌ Octadecanoyl-[acyl-carrier protein] + AH2 + dioxygen | intracellular | 1.14.19.2 | F92_03035 or F92_09640 | -
MNXR1835_i: Hexadecanoyl-[acyl-carrier protein]:malonyl-CoA C-acyltransferase(decarboxylating, oxoacyl- and enoyl-reducing) | H(+) + NADH(2-) + trans-Hexadec-2-enoyl-[acp] ⇌ NAD(+) + palmitoyl-[acyl-carrier protein] | intracellular | 1.3.1.9, 2.3.1.86 | F92_08030 | -
MNXR36453_i: R07762 | CO(2) + 3-Oxostearoyl-[acp] + holo-[acyl-carrier protein] ⇌ carboxyacetyl-[acyl-carrier protein] + palmitoyl-[acyl-carrier protein] | intracellular | 2.3.1.179, 2.3.1.199, 2.3.1.41 | F92_06290 | -
MNXR1836_i: Hexadecanoyl-[acyl-carrier protein:malonyl-CoA C-acyltransferase(decarboxylating, oxoacyl- and enoyl-reducing and thioester-hydrolysing) | H(+) + trans-Hexadec-2-enoyl-[acp] + NADPH ⇌ NADP(+) + palmitoyl-[acyl-carrier protein] | intracellular | 1.3.1.10, 2.3.1.85 | F92_08030 | -
MNXR192_i: R07763 | H(+) + 3-Oxostearoyl-[acp] + NADPH ⇌ 3-Hydroxyoctadecanoyl-[acp] + NADP(+) | intracellular | 1.1.1.100 | F92_06300 | -
MNXR148_i: R07764 | H2O + (2E)-Octadecenoyl-[acp] ⇌ 3-Hydroxyoctadecanoyl-[acp] | intracellular | 4.2.1.134 | F92_02940 | -
MNXR190_i: (3R)-3-Hydroxypalmitoyl-[acyl-carrier-protein]:NADP+ oxidoreductase | H(+) + 3-oxopalmitoyl-[acyl-carrier protein] + NADPH ⇌ (3R)-3-Hydroxypalmitoyl-[acyl-carrier protein] + NADP(+) | intracellular | 1.1.1.100, 2.3.1.85, 2.3.1.86 | F92_06300 | -
MNXR146_i: (3R)-3-Hydroxypalmitoyl-[acyl-carrier-protein] hydro-lyase | H2O + trans-Hexadec-2-enoyl-[acp] ⇌ (3R)-3-Hydroxypalmitoyl-[acyl-carrier protein] | intracellular | 2.3.1.85, 2.3.1.86, 4.2.1.59, 4.2.1.61 | F92_02940 | -
MNXR188_i: (3R)-3-Hydroxytetradecanoyl-[acyl-carrier-protein]:NADP+ oxidoreductase | H(+) + 3-Oxotetradecanoyl-[acp] + NADPH ⇌ (3R)-3-Hydroxytetradecanoyl-[acyl-carrier protein] + NADP(+) | intracellular | 1.1.1.100, 2.3.1.85, 2.3.1.86 | F92_06300 | -
MNXR144_i: (3R)-3-Hydroxypalmitoyl-[acyl-carrier-protein] hydro-lyase | H2O + trans-Tetradec-2-enoyl-[acp] ⇌ (3R)-3-Hydroxytetradecanoyl-[acyl-carrier protein] | intracellular | 2.3.1.85, 2.3.1.86, 4.2.1.59, 4.2.1.61 | F92_02940 | -
MNXR186_i: (3R)-3-Hydroxydodecanoyl-[acyl-carrier-protein]:NADP+ oxidoreductase | H(+) + 3-Oxododecanoyl-[acp] + NADPH ⇌ (R)-3-Hydroxydodecanoyl-[acp] + NADP(+) | intracellular | 1.1.1.100, 2.3.1.85, 2.3.1.86 | F92_06300 | -
MNXR142_i: (3R)-3-Hydroxybutanoyl-[acyl-carrier-protein] hydro-lyase | H2O + trans-Dodec-2-enoyl-[acp] ⇌ (R)-3-Hydroxydodecanoyl-[acp] | intracellular | 2.3.1.85, 2.3.1.86, 4.2.1.58, 4.2.1.59, 4.2.1.60, 4.2.1.61 | F92_02940 | -
MNXR185_i: (3R)-3-Hydroxydecanoyl-[acyl-carrier-protein]:NADP+ oxidoreductase | H(+) + 3-Oxodecanoyl-[acp] + NADPH ⇌ (3R)-3-Hydroxydecanoyl-[acyl-carrier protein] + NADP(+) | intracellular | 1.1.1.100, 2.3.1.85, 2.3.1.86 | F92_06300 | -
MNXR141_i: (3R)-3-Hydroxybutanoyl-[acyl-carrier-protein] hydro-lyase | H2O + trans-Dec-2-enoyl-[acp] ⇌ (3R)-3-Hydroxydecanoyl-[acyl-carrier protein] | intracellular | 2.3.1.85, 2.3.1.86, 4.2.1.58, 4.2.1.59, 4.2.1.60, 4.2.1.61 | F92_02940 | -
MNXR196_i: (3R)-3-Hydroxyoctanoyl-[acyl-carrier-protein]:NADP+ oxidoreductase | H(+) + 3-Oxooctanoyl-[acp] + NADPH ⇌ (3R)-3-Hydroxyoctanoyl-[acyl-carrier protein] + NADP(+) | intracellular | 1.1.1.100, 2.3.1.85, 2.3.1.86 | F92_06300 | -
MNXR152_i: (3R)-3-Hydroxybutanoyl-[acyl-carrier-protein] hydro-lyase | H2O + trans-Oct-2-enoyl-[acp] ⇌ (3R)-3-Hydroxyoctanoyl-[acyl-carrier protein] | intracellular | 2.3.1.85, 2.3.1.86, 4.2.1.58, 4.2.1.59, 4.2.1.61 | F92_02940 | -
MNXR195_i: (3R)-3-Hydroxyhexanoyl-[acyl-carrier-protein]:NADP+ oxidoreductase | H(+) + 3-Oxohexanoyl-[acp] + NADPH ⇌ (R)-3-Hydroxyhexanoyl-[acp] + NADP(+) | intracellular | 1.1.1.100, 2.3.1.85, 2.3.1.86 | F92_06300 | -
MNXR151_i: (3R)-3-Hydroxybutanoyl-[acyl-carrier-protein] hydro-lyase | H2O + trans-Hex-2-enoyl-[acp] ⇌ (R)-3-Hydroxyhexanoyl-[acp] | intracellular | 2.3.1.85, 2.3.1.86, 4.2.1.58, 4.2.1.59 | F92_02940 | -
MNXR15709_i: (3R)-3-Hydroxybutanoyl-[acyl-carrier protein]:NADP+ oxidoreductase | H(+) + acetoacetyl-[acyl-carrier protein] + NADPH ⇌ NADP(+) + (3R)-3-Hydroxybutanoyl-[acyl-carrier protein] | intracellular | 1.1.1.100, 2.3.1.85, 2.3.1.86 | F92_06300 | -
MNXR7646_i: (3R)-3-Hydroxybutanoyl-[acyl-carrier-protein] hydro-lyase | H2O + But-2-enoyl-[acyl-carrier protein] ⇌ (3R)-3-Hydroxybutanoyl-[acyl-carrier protein] | intracellular | 4.2.1.58, 4.2.1.59 | F92_02940 | -
MNXR1832_i: Tetradecanoyl-[acyl-carrier protein]:malonyl-CoA C-acyltransferase(decarboxylating, oxoacyl- and enoyl-reducing and thioester-hydrolysing) | H(+) + trans-Tetradec-2-enoyl-[acp] + NADPH ⇌ NADP(+) + myristoyl-[acyl-carrier protein] | intracellular | 1.3.1.10, 2.3.1.85 | F92_08030 | -
MNXR36129_i: Tetradecanoyl-[acyl-carrier protein]:malonyl-[acyl-carrier-protein] C-acyltransferase (decarboxylating) | CO(2) + 3-oxopalmitoyl-[acyl-carrier protein] + holo-[acyl-carrier protein] ⇌ carboxyacetyl-[acyl-carrier protein] + myristoyl-[acyl-carrier protein] | intracellular | 2.3.1.179, 2.3.1.180, 2.3.1.41, 2.3.1.85, 2.3.1.86 | F92_06290 | -
MNXR36022_i: Acyl-[acyl-carrier-protein]:malonyl-[acyl-carrier-protein] C-acyltransferase (decarboxylating) | acetyl-[acyl-carrier protein] + carboxyacetyl-[acyl-carrier protein] ⇌ acetoacetyl-[acyl-carrier protein] + CO(2) + holo-[acyl-carrier protein] | intracellular | 2.3.1.179, 2.3.1.180, 2.3.1.41, 2.3.1.85, 2.3.1.86 | F92_06310 or F92_06290 | -
MNXR35617_i: acetyl-CoA:[acyl-carrier-protein] S-acetyltransferase | CoA + acetyl-[acyl-carrier protein] ⇌ acetyl-CoA(4-) + holo-[acyl-carrier protein] | intracellular | 2.3.1.179, 2.3.1.180, 2.3.1.38, 2.3.1.41, 2.3.1.85, 2.3.1.86 | F92_06310 | -
MNXR54913_i: dodecanoyl-[acyl-carrier-protein]:malonyl-[acyl-carrier-protein] C-acyltransferase (decarboxylating) | CO(2) + 3-Oxotetradecanoyl-[acp] + holo-[acyl-carrier protein] ⇌ carboxyacetyl-[acyl-carrier protein] + a dodecanoyl-[acp] | intracellular | 2.3.1.179, 2.3.1.180, 2.3.1.41, 2.3.1.85, 2.3.1.86 | F92_06290 | -
MNXR55308_i: Dodecanoyl-[acyl-carrier protein]:malonyl-CoA C-acyltransferase(decarboxylating, oxoacyl- and enoyl-reducing) | H(+) + NADH(2-) + trans-Dodec-2-enoyl-[acp] ⇌ a dodecanoyl-[acp] + NAD(+) | intracellular | 1.3.1.9, 2.3.1.86 | F92_08030 | -
MNXR55309_i: Dodecanoyl-[acyl-carrier protein]: malonyl-CoA C-acyltransferase(decarboxylating, oxoacyl- and enoyl-reducing and thioester-hydrolysing) | H(+) + trans-Dodec-2-enoyl-[acp] + NADPH ⇌ NADP(+) + a dodecanoyl-[acp] | intracellular | 1.3.1.10, 2.3.1.85 | F92_08030 | -
MNXR1826_i: Decanoyl-[acyl-carrier protein]:malonyl-CoA C-acyltransferase(decarboxylating, oxoacyl- and enoyl-reducing and thioester-hydrolysing) | H(+) + trans-Dec-2-enoyl-[acp] + NADPH ⇌ decanoyl-[acyl-carrier protein] + NADP(+) | intracellular | 1.3.1.10, 2.3.1.85 | F92_08030 | -
MNXR36128_i: Decanoyl-[acyl-carrier protein]:malonyl-[acyl-carrier-protein] C-acyltransferase (decarboxylating) | CO(2) + 3-Oxododecanoyl-[acp] + holo-[acyl-carrier protein] ⇌ decanoyl-[acyl-carrier protein] + carboxyacetyl-[acyl-carrier protein] | intracellular | 2.3.1.179, 2.3.1.180, 2.3.1.41, 2.3.1.85, 2.3.1.86 | F92_06290 | -
MNXR1825_i: Decanoyl-[acyl-carrier protein]:malonyl-CoA C-acyltransferase(decarboxylating, oxoacyl- and enoyl-reducing) | H(+) + NADH(2-) + trans-Dec-2-enoyl-[acp] ⇌ decanoyl-[acyl-carrier protein] + NAD(+) | intracellular | 1.3.1.9, 2.3.1.86 | F92_08030 | -
MNXR1831_i: Tetradecanoyl-[acyl-carrier protein]:malonyl-CoA C-acyltransferase(decarboxylating, oxoacyl- and enoyl-reducing) | H(+) + NADH(2-) + trans-Tetradec-2-enoyl-[acp] ⇌ myristoyl-[acyl-carrier protein] + NAD(+) | intracellular | 1.3.1.9, 2.3.1.86 | F92_08030 | -
MNXR1847_i: Octanoyl-[acyl-carrier protein]:malonyl-CoA C-acyltransferase(decarboxylating, oxoacyl- and enoyl-reducing) | H(+) + NADH(2-) + trans-Oct-2-enoyl-[acp] ⇌ NAD(+) + octanoyl-[acyl-carrier protein] | intracellular | 1.3.1.9, 2.3.1.86 | F92_08030 | -
MNXR1845_i: Hexanoyl-[acyl-carrier protein]:malonyl-CoA C-acyltransferase(decarboxylating, oxoacyl- and enoyl-reducing) | H(+) + NADH(2-) + trans-Hex-2-enoyl-[acp] ⇌ Hexanoyl-[acp] + NAD(+) | intracellular | 1.3.1.9, 2.3.1.86 | F92_08030 | -
MNXR36126_i: hexanoyl-[acyl-carrier protein]:malonyl-[acyl-carrier-protein] C-acyltransferase (decarboxylating) | CO(2) + 3-Oxooctanoyl-[acp] + holo-[acyl-carrier protein] ⇌ carboxyacetyl-[acyl-carrier protein] + Hexanoyl-[acp] | intracellular | 2.3.1.179, 2.3.1.180, 2.3.1.41, 2.3.1.85, 2.3.1.86 | F92_06290 | -
MNXR1846_i: Hexanoyl-[acyl-carrier protein]:oxoacyl- and enoyl-reducing and thioester-hydrolysing) | H(+) + trans-Hex-2-enoyl-[acp] + NADPH ⇌ Hexanoyl-[acp] + NADP(+) | intracellular | 1.3.1.10, 2.3.1.85 | F92_08030 | -
MNXR1848_i: Octanoyl-[acyl-carrier protein]:malonyl-CoA C-acyltransferase(decarboxylating, oxoacyl- and enoyl-reducing and thioester-hydrolysing) | H(+) + trans-Oct-2-enoyl-[acp] + NADPH ⇌ NADP(+) + octanoyl-[acyl-carrier protein] | intracellular | 1.3.1.10, 2.3.1.85 | F92_08030 | -
MNXR1844_i: Butyryl-[acyl-carrier protein]:malonyl-CoA C-acyltransferase(decarboxylating, oxoacyl- and enoyl-reducing and thioester-hydrolysing) | H(+) + But-2-enoyl-[acyl-carrier protein] + NADPH ⇌ Butyryl-[acp] + NADP(+) | intracellular | 1.3.1.10 | F92_08030 | -
MNXR36125_i: butyryl-[acyl-carrier protein]:malonyl-[acyl-carrier-protein] C-acyltransferase (decarboxylating) | CO(2) + 3-Oxohexanoyl-[acp] + holo-[acyl-carrier protein] ⇌ carboxyacetyl-[acyl-carrier protein] + Butyryl-[acp] | intracellular | 2.3.1.179, 2.3.1.180, 2.3.1.41, 2.3.1.85, 2.3.1.86 | F92_06290 | -
MNXR1843_i: Butyryl-[acyl-carrier protein]:malonyl-CoA C-acyltransferase(decarboxylating, oxoacyl- and enoyl-reducing) | H(+) + NADH(2-) + But-2-enoyl-[acyl-carrier protein] ⇌ Butyryl-[acp] + NAD(+) | intracellular | 1.3.1.9, 2.3.1.86 | F92_08030 | -
MNXR36127_i: Octanoyl-[acyl-carrier protein]:malonyl-[acyl-carrier-protein] C-acyltransferase (decarboxylating) | CO(2) + 3-Oxodecanoyl-[acp] + holo-[acyl-carrier protein] ⇌ carboxyacetyl-[acyl-carrier protein] + octanoyl-[acyl-carrier protein] | intracellular | 2.3.1.179, 2.3.1.180, 2.3.1.41, 2.3.1.85, 2.3.1.86 | F92_06290 | -
MNXR35619_i: Malonyl-CoA:[acyl-carrier-protein] S-malonyltransferase | CoA + carboxyacetyl-[acyl-carrier protein] ⇌ malonyl-CoA(5-) + holo-[acyl-carrier protein] | intracellular | 2.3.1.0, 2.3.1.39, 2.3.1.85, 2.3.1.86 | F92_06305 | -
MNXR358_i: Acetyl-CoA:carbon-dioxide ligase (ADP-forming) | H(+) + malonyl-CoA(5-) + ADP + phosphate ⇌ acetyl-CoA(4-) + ATP + bicarbonate | intracellular | 6.4.1.2 | F92_01595 or F92_07255 or F92_08810 or F92_08815 | -
MNXR2003_i: Palmitate:CoA ligase (AMP-forming) | diphosphate(3-) + AMP + palmitoyl-CoA ⇌ palmitate + CoA + ATP | intracellular | 6.2.1.12, 6.2.1.3 | F92_03200 or F92_03780 | -